output_orthofinder_from_CFT073 (PaulineGHG/aucomana): thiazole component of thiamine diphosphate biosynthesis I
Organism: an organism or community that the file does not name
4 reactions and 3 genes.

1. 1-deoxy-D-xylulose 5-phosphate synthase (DXS-RXN)
   H+ + pyruvate + D-glyceraldehyde 3-phosphate → 1-deoxy-D-xylulose 5-phosphate + CO2  (cytosol)
   Genes: SF0357

2. Adenylyltransferase thiF (RXN-9789)
   a [ThiS sulfur-carrier protein] + ATP + H+ → a carboxy-adenylated-[ThiS sulfur-carrier protein] + diphosphate  (cytosol)
   Genes: SF4064

3. Cysteine desulfurase (RXN-14382)
   an [L-cysteine desulfurase]-S-sulfanyl-L-cysteine + a [ThiI sulfur-carrier protein]-L-cysteine → an [L-cysteine desulfurase]-L-cysteine + a [ThiI sulfur-carrier protein]-S-sulfanyl-L-cysteine  (cytosol)
   Genes: SF2577

4. Cysteine desulfurase (RXN0-308)
   L-cysteine + an [L-cysteine desulfurase]-L-cysteine → L-alanine + an [L-cysteine desulfurase]-S-sulfanyl-L-cysteine  (cytosol)
   Genes: SF2577

Genes: SF0357, SF2577, SF4064